Cardiolipin Biosynthesis CL(i-12:0/13:0/a-15:0/a-17:0) (SMP0228094)

Organism: Homo sapiens
Category: Metabolite Pathway / Metabolic

Summary:
Cardiolipin (CL) is an important component of the inner mitochondrial membrane where it constitutes about 20% of the total lipid composition. It is essential for the optimal function of numerous enzymes that are involved in mitochondrial energy metabolism (Wikipedia). Cardiolipin biosynthesis occurs mainly in the mitochondria, but there also exists an alternative synthesis route for CDP-diacylglycerol that takes place in the endoplasmic reticulum. This second route may supplement this pathway. All membrane-localized enzymes are coloured dark green in the image. First, dihydroxyacetone phosphate (or glycerone phosphate) from glycolysis is used by the cytosolic enzyme glycerol-3-phosphate dehydrogenase [NAD(+)] to synthesize sn-glycerol 3-phosphate. Second, the mitochondrial outer membrane enzyme glycerol-3-phosphate acyltransferase esterifies an acyl-group to the sn-1 position of sn-glycerol 3-phosphate to form 1-acyl-sn-glycerol 3-phosphate (lysophosphatidic acid or LPA). Third, the enzyme 1-acyl-sn-glycerol-3-phosphate acyltransferase converts LPA into phosphatidic acid (PA or 1,2-diacyl-sn-glycerol 3-phosphate) by esterifying an acyl-group to the sn-2 position of the glycerol backbone. PA is then transferred to the inner mitochondrial membrane to continue cardiolipin synthesis. Fourth, magnesium-dependent phosphatidate cytidylyltransferase catalyzes the conversion of PA into CDP-diacylglycerol. Fifth, CDP-diacylglycerol--glycerol-3-phosphate 3-phosphatidyltransferase synthesizes phosphatidylglycerophosphate (PGP). Sixth, phosphatidylglycerophosphatase and protein-tyrosine phosphatase dephosphorylates PGP to form phosphatidylglycerol (PG). Last, cardiolipin synthase catalyzes the synthesis of cardiolipin by transferring a phosphatidyl group from a second CDP-diacylglycerol to PG. It requires a divalent metal cation cofactor.

Reactions among these elements:
1. Dihydroxyacetone phosphate + NADH => Glycerol 3-phosphate + NAD; catalysed by Glycerol-3-phosphate dehydrogenase [NAD(+)], cytoplasmic (GPD1)
2. Isododecanoyl-CoA + Glycerol 3-phosphate => Coenzyme A + LysoPA(i-12:0/0:0); catalysed by Glycerol-3-phosphate acyltransferase (GPAM)

Proteins:
Glycerol-3-phosphate dehydrogenase [NAD(+)], cytoplasmic (GPD1, P21695); 1-Acyl-sn-glycerol-3-phosphate acyltransferase epsilon (AGPAT5, Q9NUQ2); Phosphatidate cytidylyltransferase 2 (CDS2, O95674); CDP-diacylglycerol--glycerol-3-phosphate 3-phosphatidyltransferase, mitochondrial (PGS1, Q32NB8); Phosphatidylglycerophosphatase and protein-tyrosine phosphatase 1 (PTPMT1, Q8WUK0); Cardiolipin synthase (CRLS1, Q9UJA2); Glycerol-3-phosphate acyltransferase

Genes in the diagram:
GPAM

Metabolites:
CDP-DG(a-15:0/a-17:0); Coenzyme A; Cytidine monophosphate; Cytidine triphosphate; Dihydroxyacetone phosphate; Glycerol 3-phosphate; Hydrogen Ion; Isododecanoyl-CoA; LysoPA(i-12:0/0:0); NAD; NADH; PG(16:0/16:0); Phosphate; Pyrophosphate; Tridecanoyl-CoA; Water

References:
PMID 16678169, PMID 21173190, PMID 22409430, PMID 18238778, PMID 16460752, PMID 24549054, PMID 7772607, PMID 14702039, PMID 17974005